GCA_036503815.1 (dienerlab/2026_strain_course): L-glutamine biosynthesis I
Organism: an organism or community that the file does not name
3 reactions and 1 gene.

1. L-Glutamate:ammonia ligase (ADP-forming) (rxn00187_c0), EC 6.3.1.2
   NH3 + ATP + L-Glutamate -> Phosphate + H+ + ADP + L-Glutamine  (cytosol)
   Genes: AP027764_1_4393
   KEGG R00253; MetaNetX MNXR100024

2. glutamine synthetase, putative (rxn31278_c0), EC 6.3.1.2
   NH3 + ATP + Undecaprenyl-diphospho-N-acetylmuramoyl-(N-acetylglucosamine)-L-alanyl-D-glutamyl-L-lysyl-D-alanyl-D-alanine -> Phosphate + H+ + ADP + Undecaprenyl-diphospho-N-acetylmuramoyl-(N-acetylglucosamine)-L-alanyl-D-glutaminyl-L-lysyl-D-alanyl-D-alanine  (cytosol)
   Genes: AP027764_1_4393

3. glutamine synthetase, putative (rxn31279_c0), EC 6.3.1.2
   NH3 + ATP + Undecaprenyl-diphospho-N-acetylmuramoyl--N-acetylglucosamine-L-ala-D-glu-meso-2-6-diaminopimeloyl-D-ala-D-ala -> Phosphate + H+ + ADP + Undecaprenyl-diphospho-N-acetylmuramoyl-(N-acetylglucosamine)-L-alanyl-D-glutaminyl-meso-2,6-diaminopimeloyl-D-alanyl-D-alanine  (cytosol)
   Genes: AP027764_1_4393